One subsystem of S. cerevisiae genome-scale model (bheavner/yeast_models), a genome-scale metabolic model of Saccharomyces cerevisiae: 3 reactions.

1. Urea carboxylase, EC 6.3.4.6
   ATP + CO2 + urea <-> ADP + phosphate + urea-1-carboxylate  (cytoplasm)

2. Allophanate hydrolase, EC 3.5.1.54
   urea-1-carboxylate -> 2 CO2 + 2 NH3  (cytoplasm)

3. Probable hydrolase NIT2, EC 3.5.-.-
   indole-3-acetonitrile -> indoleacetate + NH3  (cytoplasm)

Subsystem: Nitrogen metabolism